NparisiiERTm1 (maureencarey/paradigm): Transport
Organism: an organism or community that the file does not name
47 reactions and 9 genes.
The model file names no subsystems; reactions are grouped by the subsystem or pathway that their identifiers have in BiGG, VMH, KEGG or MetaCyc, so a group may be only a fragment of its pathway.

reaction | equation | compartment | EC | gene rule | PMID
L-carnitine transport via ABC system | ATP [cytoplasm] + L-Carnitine [extracellular] + H2O [cytoplasm] → ADP [cytoplasm] + L-Carnitine [cytoplasm] + H+ [cytoplasm] + Phosphate [cytoplasm] | several | - | NEPG_02576-t26_1-p1 | -
Crotonobetaine transport in via ABC system | ATP [cytoplasm] + Crotonobetaine [extracellular] + H2O [cytoplasm] → ADP [cytoplasm] + Crotonobetaine [cytoplasm] + H+ [cytoplasm] + Phosphate [cytoplasm] | several | - | NEPG_02576-t26_1-p1 | -
Proline betaine transport in via ABC system | ATP [cytoplasm] + H2O [cytoplasm] + Proline betaine [extracellular] → ADP [cytoplasm] + H+ [cytoplasm] + Phosphate [cytoplasm] + Proline betaine [cytoplasm] | several | 3.6.3.32 | NEPG_02576-t26_1-p1 | -
Phosphate transport via ABC system | ATP [cytoplasm] + H2O [cytoplasm] + Phosphate [extracellular] → ADP [cytoplasm] + H+ [cytoplasm] + 2 Phosphate [cytoplasm] | several | 3.6.3.27 | NEPG_01932-t26_1-p1 | -
Spermidine transport via ABC system | ATP [cytoplasm] + H2O [cytoplasm] + Spermidine [extracellular] → ADP [cytoplasm] + H+ [cytoplasm] + Phosphate [cytoplasm] + Spermidine [cytoplasm] | several | 3.6.3.31 | NEPG_02138-t26_1-p1 | -
Iron (III) transport via ABC system | ATP [cytoplasm] + Iron (Fe3+) [extracellular] + H2O [cytoplasm] → ADP [cytoplasm] + Iron (Fe3+) [cytoplasm] + H+ [cytoplasm] + Phosphate [cytoplasm] | several | 3.6.3.30 | NEPG_02138-t26_1-p1 | -
Putrescine transport via ABC system | ATP [cytoplasm] + H2O [cytoplasm] + Putrescine [extracellular] → ADP [cytoplasm] + H+ [cytoplasm] + Phosphate [cytoplasm] + Putrescine [cytoplasm] | several | 3.6.3.31 | NEPG_02138-t26_1-p1 | -
Na+/K+ Exchanging ATPase | ATP [cytoplasm] + H2O [cytoplasm] + Potassium [extracellular] + Sodium [cytoplasm] → ADP [cytoplasm] + H+ [cytoplasm] + Potassium [cytoplasm] + Sodium [extracellular] + Phosphate [cytoplasm] | several | 3.6.3.9 | NEPG_01982-t26_1-p1 | -
Inositol transport in via ABC transport | ATP [cytoplasm] + H2O [cytoplasm] + Myo-Inositol [extracellular] → ADP [cytoplasm] + H+ [cytoplasm] + Myo-Inositol [cytoplasm] + Phosphate [cytoplasm] | several | - | NEPG_02025-t26_1-p1 | -
Arsenobetaine transport in via ABC system | ARSENOBETAINE C5H11AsO2 [extracellular] + ATP [cytoplasm] + H2O [cytoplasm] → ADP [cytoplasm] + ARSENOBETAINE C5H11AsO2 [cytoplasm] + H+ [cytoplasm] + Phosphate [cytoplasm] | several | - | NEPG_02576-t26_1-p1 | -
Calcium efflux  via ABC system | ATP [cytoplasm] + Calcium [cytoplasm] + H2O [cytoplasm] → ADP [cytoplasm] + Calcium [extracellular] + H+ [cytoplasm] + Phosphate [cytoplasm] | several | 3.6.3.8 | NEPG_01982-t26_1-p1 | -
Gamma butyrobetaine transport in via ABC system | ATP [cytoplasm] + Gamma-butyrobetaine [extracellular] + H2O [cytoplasm] → ADP [cytoplasm] + Gamma-butyrobetaine [cytoplasm] + H+ [cytoplasm] + Phosphate [cytoplasm] | several | - | NEPG_02576-t26_1-p1 | -
Choline transport via ABC system | ATP [cytoplasm] + Choline [extracellular] + H2O [cytoplasm] → ADP [cytoplasm] + Choline [cytoplasm] + H+ [cytoplasm] + Phosphate [cytoplasm] | several | - | NEPG_02576-t26_1-p1 | -
Zinc transport via ABC system | ATP [cytoplasm] + H2O [cytoplasm] + Zinc [extracellular] → ADP [cytoplasm] + H+ [cytoplasm] + Phosphate [cytoplasm] + Zinc [cytoplasm] | several | 3.6.3.5 | NEPG_02025-t26_1-p1 or NEPG_02576-t26_1-p1 | -
Iron  III  dicitrate transport via ABC system | ATP [cytoplasm] + 2 Citrate [extracellular] + Iron (Fe3+) [extracellular] + H2O [cytoplasm] → ADP [cytoplasm] + 2 Citrate [cytoplasm] + Iron (Fe3+) [cytoplasm] + H+ [cytoplasm] + Phosphate [cytoplasm] | several | - | NEPG_02025-t26_1-p1 | -
Ecotine transport in via ABC system | ATP [cytoplasm] + Ectoine [extracellular] + H2O [cytoplasm] → ADP [cytoplasm] + Ectoine [cytoplasm] + H+ [cytoplasm] + Phosphate [cytoplasm] | several | - | NEPG_02576-t26_1-p1 | -
Iron (II) transport via ABC system | ATP [cytoplasm] + Fe2+ [extracellular] + H2O [cytoplasm] → ADP [cytoplasm] + Fe2+ [cytoplasm] + H+ [cytoplasm] + Phosphate [cytoplasm] | several | - | NEPG_00203-t26_1-p1 | -
Glycine betaine transport via ABC system | ATP [cytoplasm] + Glycine betaine [extracellular] + H2O [cytoplasm] → ADP [cytoplasm] + Glycine betaine [cytoplasm] + H+ [cytoplasm] + Phosphate [cytoplasm] | several | - | NEPG_02576-t26_1-p1 | -
Magnesium transport via ABC system | ATP [cytoplasm] + H2O [cytoplasm] + Magnesium [extracellular] → ADP [cytoplasm] + H+ [cytoplasm] + Magnesium [cytoplasm] + Phosphate [cytoplasm] | several | 3.6.3.2 | NEPG_01335-t26_1-p1 | -
Manganese transport via ABC system | ATP [cytoplasm] + H2O [cytoplasm] + Manganese [extracellular] → ADP [cytoplasm] + H+ [cytoplasm] + Manganese [cytoplasm] + Phosphate [cytoplasm] | several | 3.6.3.35 | NEPG_02025-t26_1-p1 or NEPG_02576-t26_1-p1 | -
H+-exporting ATPase | ATP [cytoplasm] + H2O [cytoplasm] + H+ [cytoplasm] → ADP [cytoplasm] + 2 H+ [extracellular] + Phosphate [cytoplasm] | several | 3.6.3.6 | NEPG_01744-t26_1-p1 | -
Cadmium transport out via ABC system | ATP [cytoplasm] + Cadmium [cytoplasm] + H2O [cytoplasm] → ADP [cytoplasm] + Cadmium [extracellular] + H+ [cytoplasm] + Phosphate [cytoplasm] | several | 3.6.3.3, 3.6.3.46 | NEPG_00976-t26_1-p1 | -
Choline sulfate transport in via ABC system | ATP [cytoplasm] + Choline sulfate [extracellular] + H2O [cytoplasm] → ADP [cytoplasm] + Choline sulfate [cytoplasm] + H+ [cytoplasm] + Phosphate [cytoplasm] | several | - | NEPG_02576-t26_1-p1 | -
L-histidine transport via ABC system | ATP [cytoplasm] + H2O [cytoplasm] + L-Histidine [extracellular] → ADP [cytoplasm] + H+ [cytoplasm] + L-Histidine [cytoplasm] + Phosphate [cytoplasm] | several | 3.6.3.21 | - | -
L-isoleucine transport via ABC system | ATP [cytoplasm] + H2O [cytoplasm] + L-Isoleucine [extracellular] → ADP [cytoplasm] + H+ [cytoplasm] + L-Isoleucine [cytoplasm] + Phosphate [cytoplasm] | several | - | - | -
Thiosulfate transport via ABC system | ATP [cytoplasm] + H2O [cytoplasm] + Thiosulfate [extracellular] → ADP [cytoplasm] + H+ [cytoplasm] + Phosphate [cytoplasm] + Thiosulfate [cytoplasm] | several | 3.6.3.25 | - | -
L-leucine transport via ABC system | ATP [cytoplasm] + H2O [cytoplasm] + L-Leucine [extracellular] → ADP [cytoplasm] + H+ [cytoplasm] + L-Leucine [cytoplasm] + Phosphate [cytoplasm] | several | - | - | -
L-glutamine transport via ABC system | ATP [cytoplasm] + L-Glutamine [extracellular] + H2O [cytoplasm] → ADP [cytoplasm] + L-Glutamine [cytoplasm] + H+ [cytoplasm] + Phosphate [cytoplasm] | several | 3.6.3.21 | - | -
L aspartate reversible transport via proton symport | L-Aspartate [extracellular] + H+ [extracellular] → L-Aspartate [cytoplasm] + H+ [cytoplasm] | several | - | - | -
Pyrophosphate energized proton pump | H2O [cytoplasm] + Diphosphate [cytoplasm] → H+ [extracellular] + 2 Phosphate [cytoplasm] | several | 3.6.1.1 | - | -
L-valine transport via ABC system | ATP [cytoplasm] + H2O [cytoplasm] + L-Valine [extracellular] → ADP [cytoplasm] + H+ [cytoplasm] + Phosphate [cytoplasm] + L-Valine [cytoplasm] | several | - | - | -
ATP synthase three protons for one ATP | ADP [cytoplasm] + 3 H+ [extracellular] + Phosphate [cytoplasm] → ATP [cytoplasm] + H2O [cytoplasm] + 2 H+ [cytoplasm] | several | - | - | -
Molybdate transport via ABC system | ATP [cytoplasm] + H2O [cytoplasm] + Molybdate [extracellular] → ADP [cytoplasm] + H+ [cytoplasm] + Molybdate [cytoplasm] + Phosphate [cytoplasm] | several | 3.6.3.29 | - | -
Nickel transport via ABC system | ATP [cytoplasm] + H2O [cytoplasm] + Nickel [extracellular] → ADP [cytoplasm] + H+ [cytoplasm] + Nickel [cytoplasm] + Phosphate [cytoplasm] | several | 3.6.3.24 | - | -
Potassium ABC transporter | ATP [cytoplasm] + H2O [cytoplasm] + Potassium [extracellular] → ADP [cytoplasm] + H+ [cytoplasm] + Potassium [cytoplasm] + Phosphate [cytoplasm] | several | 3.6.3.12, 3.6.3.10 | - | -
Manganese transport in via proton symport | H+ [extracellular] + Manganese [extracellular] → H+ [cytoplasm] + Manganese [cytoplasm] | several | - | - | -
Sn-Glycerol 3-phosphate transport via ABC system | ATP [cytoplasm] + Glycerol 3-phosphate [extracellular] + H2O [cytoplasm] → ADP [cytoplasm] + Glycerol 3-phosphate [cytoplasm] + H+ [cytoplasm] + Phosphate [cytoplasm] | several | 3.6.3.20 | - | -
L glutamate transport via proton symport  reversible | L-Glutamate [extracellular] + H+ [extracellular] → L-Glutamate [cytoplasm] + H+ [cytoplasm] | several | - | - | -
Sulfate transport via ABC system | ATP [cytoplasm] + H2O [cytoplasm] + Sulfate [extracellular] → ADP [cytoplasm] + H+ [cytoplasm] + Phosphate [cytoplasm] + Sulfate [cytoplasm] | several | 3.6.3.25 | - | -
Glucosylglycerol ABC transporter (periplasm) | ATP [cytoplasm] + 2-(beta-D-Glucosyl)-sn-glycerol [extracellular] + H2O [cytoplasm] → ADP [cytoplasm] + 2-(beta-D-Glucosyl)-sn-glycerol [cytoplasm] + H+ [cytoplasm] + Phosphate [cytoplasm] | several | - | NEPG_02025-t26_1-p1 | -
Protein_t | protein [cytoplasm] → protein [extracellular] | several | - | - | -
Glucan transport via ATP transporter | ATP [cytoplasm] + Beta-1,3/1,4-glucan (Barley, n=6, Glc beta1->3,4 Glc) [extracellular] + H2O [cytoplasm] → ADP [cytoplasm] + Beta-1,3/1,4-glucan (Barley, n=6, Glc beta1->3,4 Glc) [cytoplasm] + H+ [cytoplasm] + Phosphate [cytoplasm] | several | - | - | -
g3ps_t | Glycerophosphoserine [extracellular] ⇌ Glycerophosphoserine [cytoplasm] | several | - | - | -
Acetoin transport via ABC system | R Acetoin [extracellular] + ATP [cytoplasm] + H2O [cytoplasm] → R Acetoin [cytoplasm] + ADP [cytoplasm] + H+ [cytoplasm] + Phosphate [cytoplasm] | several | - | NEPG_01932-t26_1-p1 | -
Acetoin efflux  via ABC system | R Acetoin [cytoplasm] + ATP [cytoplasm] + H2O [cytoplasm] → R Acetoin [extracellular] + ADP [cytoplasm] + H+ [cytoplasm] + Phosphate [cytoplasm] | several | - | NEPG_01932-t26_1-p1 | -
Copper export via ATPase | ATP [cytoplasm] + Copper [cytoplasm] + H2O [cytoplasm] → ADP [cytoplasm] + Copper [extracellular] + H+ [cytoplasm] + Phosphate [cytoplasm] | several | 3.6.3.4 | NEPG_01982-t26_1-p1 | -
Copper transport via ABC system | ATP [cytoplasm] + Copper [extracellular] + H2O [cytoplasm] → ADP [cytoplasm] + Copper [cytoplasm] + H+ [cytoplasm] + Phosphate [cytoplasm] | several | 3.6.3.4 | - | -